Vitamin B2 metabolism in Ruminococcaceae nov ERR2221393
Subsystem of AGORA2 Ruminococcaceae nov ERR2221393, a genome-scale metabolic model of Ruminococcaceae nov ERR2221393, version 2.01. It holds 4 reactions and 3 genes.

1. GTP diphosphokinase, EC 2.7.6.5
   ATP + GTP -> AMP + Guanosine 3-diphosphate 5-triphosphate + proton  (cytosol)
   Genes: ERR2221393.contigs.RAST.CDS.2032

2. 5-Nucleotidase (dTMP), EC 3.1.3.35, 3.1.3.5, 3.1.3.89
   Water + NMN -> hydrogenphosphate + N-Ribosylnicotinamide  (cytosol)
   Genes: ERR2221393.contigs.RAST.CDS.746

3. Riboflavin Kinase, EC 2.7.1.26
   ATP + Riboflavin -> ADP + FMN + proton  (cytosol)
   Genes: ERR2221393.contigs.RAST.CDS.987 and ERR2221393.contigs.RAST.CDS.987

4. FMN Adenylyltransferase, EC 2.7.7.2
   ATP + FMN + proton -> Flavin adenine dinucleotide oxidized + Diphosphate  (cytosol)
   Genes: ERR2221393.contigs.RAST.CDS.987 and ERR2221393.contigs.RAST.CDS.987